A KEGG organism pathway
Organism: Candidatus Arthromitus sp. SFB-mouse-NL (Prokaryotes > Bacteria > Clostridia > Neoarthromitus)
Derived from the reference map by orthology, which does not show that the pathway is active here.

Reaction sequence 1 (genes listed for only part of it)
(1) IMP => Xanthosine 5'-phosphate. IMP + NAD+ + H2O <=> Xanthosine 5'-phosphate + NADH + H+ (R01130, EC 1.1.1.205). Catalysed by IMP dehydrogenase: guaC (SFBmNL_00678).
(2) Xanthosine 5'-phosphate => GMP. ATP + Xanthosine 5'-phosphate + Ammonia <=> AMP + Diphosphate + GMP (R01230, EC 6.3.5.2). Catalysed by GMP synthase (glutamine-hydrolysing): guaA (SFBmNL_00680). Alternatively: ATP + Xanthosine 5'-phosphate + L-Glutamine + H2O <=> AMP + Diphosphate + GMP + L-Glutamate (R01231, EC 6.3.5.2). Catalysed by GMP synthase (glutamine-hydrolysing): guaA.
(3) GMP <=> GDP. ATP + GMP <=> ADP + GDP (R00332, EC 2.7.4.8). Catalysed by guanylate kinase: gpk (SFBmNL_00635).
(4) GDP <=> GTP. Reaction R00330. No gene is listed for this step.

Reaction sequence 2 (genes listed for only part of it)
(1) UDP <=> dUDP. dUDP + Thioredoxin disulfide + H2O <=> Thioredoxin + UDP (R02018, EC 1.17.4.1). Catalysed by ribonucleoside-diphosphate reductase alpha chain: SFBmNL_01272.
(2) dUDP <=> dUTP. Reaction R02331. No gene is listed for this step.
(3) dUTP => dUMP. dUTP + H2O <=> dUMP + Diphosphate (R02100, EC 3.6.1.23). Catalysed by dUTP diphosphatase: dut (SFBmNL_01167).
(4) dUMP => dTMP. dUMP + 5,10-Methylenetetrahydrofolate <=> Dihydrofolate + dTMP (R02101, EC 2.1.1.45). Catalysed by thymidylate synthase: thyA (SFBmNL_00490).
(5) dTMP => dTDP. ATP + dTMP <=> ADP + dTDP (R02094, EC 2.7.4.9). Catalysed by dTMP kinase: tmk (SFBmNL_01496).
(6) dTDP <=> dTTP. Reaction R02093. No gene is listed for this step.

Reaction sequence 3 (genes listed for only part of it)
(1) IMP => N6-(1,2-Dicarboxyethyl)-AMP. GTP + IMP + L-Aspartate <=> GDP + Orthophosphate + N6-(1,2-Dicarboxyethyl)-AMP (R01135, EC 6.3.4.4). Catalysed by adenylosuccinate synthase: purA2 (SFBmNL_01196).
(2) N6-(1,2-Dicarboxyethyl)-AMP => AMP. N6-(1,2-Dicarboxyethyl)-AMP <=> Fumarate + AMP (R01083, EC 4.3.2.2). Catalysed by adenylosuccinate lyase: purB (SFBmNL_01194).
(3) AMP <=> ADP. ATP + AMP <=> 2 ADP (R00127, EC 2.7.4.3). Catalysed by adenylate kinase: adk (SFBmNL_01447).
(4) ADP <=> ATP. Reaction R00331. No gene is listed for this step.

Reaction sequence 4 (genes listed for only part of it)
(1) UMP <=> UDP. ATP + UMP <=> ADP + UDP (R00158, EC 2.7.4.22). Catalysed by uridylate kinase: pyrH (SFBmNL_00768).
(2) UDP <=> UTP. Reaction R00156. No gene is listed for this step.
(3) UTP => CTP. ATP + UTP + Ammonia <=> ADP + Orthophosphate + CTP (R00571, EC 6.3.4.2). Catalysed by CTP synthase: pyrG (SFBmNL_01357). Alternatively: ATP + UTP + L-Glutamine + H2O <=> ADP + Orthophosphate + CTP + L-Glutamate (R00573, EC 6.3.4.2). Catalysed by CTP synthase: pyrG.
(4) CTP <=> CDP. Reaction R00570. No gene is listed for this step.

Further reactions
* ADP => dADP. dADP + Thioredoxin disulfide + H2O <=> Thioredoxin + ADP (R02017, EC 1.17.4.1). Catalysed by ribonucleoside-diphosphate reductase alpha chain: SFBmNL_01272.
* GDP => dGDP. dGDP + Thioredoxin disulfide + H2O <=> GDP + Thioredoxin (R02019, EC 1.17.4.1). Catalysed by ribonucleoside-diphosphate reductase alpha chain: SFBmNL_01272.
* CDP => dCDP. dCDP + Thioredoxin disulfide + H2O <=> Thioredoxin + CDP (R02024, EC 1.17.4.1). Catalysed by ribonucleoside-diphosphate reductase alpha chain: SFBmNL_01272.
* Adenosine => Inosine. Adenosine + H2O <=> Inosine + Ammonia (R01560, EC 3.5.4.4). Catalysed by purine-nucleoside/S-methyl-5'-thioadenosine phosphorylase / adenosine deaminase: SFBmNL_00894.
* Inosine <=> Hypoxanthine. Inosine + Orthophosphate <=> Hypoxanthine + alpha-D-Ribose 1-phosphate (R01863, EC 2.4.2.1). Catalysed by purine-nucleoside phosphorylase: deoD (SFBmNL_00386); purine-nucleoside/S-methyl-5'-thioadenosine phosphorylase / adenosine deaminase: SFBmNL_00894.
* Guanosine <=> Guanine. Guanosine + Orthophosphate <=> Guanine + alpha-D-Ribose 1-phosphate (R02147, EC 2.4.2.1). Catalysed by purine-nucleoside phosphorylase: deoD; purine-nucleoside/S-methyl-5'-thioadenosine phosphorylase / adenosine deaminase: SFBmNL_00894.
* Adenine <=> AMP. AMP + Diphosphate <=> Adenine + 5-Phospho-alpha-D-ribose 1-diphosphate (R00190, EC 2.4.2.7). Catalysed by adenine phosphoribosyltransferase: apt (SFBmNL_00931).
* Adenine => Hypoxanthine. Adenine + H2O <=> Hypoxanthine + Ammonia (R01244, EC 3.5.4.2). Catalysed by adenine deaminase: ade (SFBmNL_01314).
* Hypoxanthine => IMP. IMP + Diphosphate <=> Hypoxanthine + 5-Phospho-alpha-D-ribose 1-diphosphate (R01132, EC 2.4.2.8). Catalysed by hypoxanthine phosphoribosyltransferase: SFBmNL_01568.
* Deoxyguanosine <=> Guanine. Deoxyguanosine + Orthophosphate <=> Guanine + 2-Deoxy-D-ribose 1-phosphate (R01969, EC 2.4.2.1). Catalysed by purine-nucleoside phosphorylase: deoD.
* Guanine => GMP. GMP + Diphosphate <=> Guanine + 5-Phospho-alpha-D-ribose 1-diphosphate (R01229, EC 2.4.2.8). Catalysed by hypoxanthine phosphoribosyltransferase: SFBmNL_01568.
* dGMP <=> dGDP. ATP + dGMP <=> ADP + dGDP (R02090, EC 2.7.4.8). Catalysed by guanylate kinase: gpk.
* Cytosine => Uracil. Cytosine + H2O <=> Uracil + Ammonia (R00974, EC 3.5.4.1). Catalysed by cytosine/creatinine deaminase: SFBmNL_01316.
* Uracil => UMP. UMP + Diphosphate <=> Uracil + 5-Phospho-alpha-D-ribose 1-diphosphate (R00966, EC 2.4.2.9). Catalysed by uracil phosphoribosyltransferase: upp (SFBmNL_01350); pyrimidine operon attenuation protein / uracil phosphoribosyltransferase: pyrR (SFBmNL_00856).
* Uridine <=> Uracil. Uridine + Orthophosphate <=> Uracil + alpha-D-Ribose 1-phosphate (R01876, EC 2.4.2.2). Catalysed by pyrimidine-nucleoside phosphorylase: pdp (SFBmNL_01203).
* Cytidine => Uridine. Cytidine + H2O <=> Uridine + Ammonia (R01878, EC 3.5.4.5). Catalysed by cytidine deaminase: cdd (SFBmNL_00568).
* Cytidine <=> Cytosine. Cytidine + Orthophosphate <=> Cytosine + alpha-D-Ribose 1-phosphate (R02296, EC 2.4.2.2). Catalysed by pyrimidine-nucleoside phosphorylase: pdp.
* dUMP => dUDP. ATP + dUMP <=> ADP + dUDP (R02098, EC 2.7.4.9). Catalysed by dTMP kinase: tmk.
* Deoxyuridine => dUMP. ATP + Deoxyuridine <=> ADP + dUMP (R02099, EC 2.7.1.21). Catalysed by thymidine kinase: tdk (SFBmNL_01355).
* Deoxycytidine => Deoxyuridine. Deoxycytidine + H2O <=> Deoxyuridine + Ammonia (R02485, EC 3.5.4.5). Catalysed by cytidine deaminase: cdd.
* Thymidine => dTMP. ATP + Thymidine <=> ADP + dTMP (R01567, EC 2.7.1.21). Catalysed by thymidine kinase: tdk.
* Thymidine <=> Thymine. Thymidine + Orthophosphate <=> Thymine + 2-Deoxy-D-ribose 1-phosphate (R01570, EC 2.4.2.2). Catalysed by pyrimidine-nucleoside phosphorylase: pdp.
* Adenosine <=> Adenine. Adenosine + Orthophosphate <=> Adenine + alpha-D-Ribose 1-phosphate (R01561, EC 2.4.2.1). Catalysed by purine-nucleoside phosphorylase: deoD; purine-nucleoside/S-methyl-5'-thioadenosine phosphorylase / adenosine deaminase: SFBmNL_00894.
* Xanthine => Xanthosine 5'-phosphate. Xanthosine 5'-phosphate + Diphosphate <=> Xanthine + 5-Phospho-alpha-D-ribose 1-diphosphate (R02142, EC 2.4.2.8). Catalysed by hypoxanthine phosphoribosyltransferase: SFBmNL_01568.
* Xanthosine <=> Xanthine. Xanthosine + Orthophosphate <=> Xanthine + alpha-D-Ribose 1-phosphate (R02297, EC 2.4.2.1). Catalysed by purine-nucleoside phosphorylase: deoD.
* XTP => Xanthosine 5'-phosphate. XTP + H2O <=> Xanthosine 5'-phosphate + Diphosphate (R02720, EC 3.6.1.66). Catalysed by XTP/dITP diphosphohydrolase: SFBmNL_00420.
* dITP => 2'-Deoxyinosine 5'-phosphate. dITP + H2O <=> 2'-Deoxyinosine 5'-phosphate + Diphosphate (R03531, EC 3.6.1.66). Catalysed by XTP/dITP diphosphohydrolase: SFBmNL_00420.
* Deoxyinosine <=> Hypoxanthine. Deoxyinosine + Orthophosphate <=> Hypoxanthine + 2-Deoxy-D-ribose 1-phosphate (R02748, EC 2.4.2.1). Catalysed by purine-nucleoside phosphorylase: deoD.
* dAMP <=> dADP. ATP + dAMP <=> ADP + dADP (R01547, EC 2.7.4.3). Catalysed by adenylate kinase: adk.
* Deoxyadenosine <=> Adenine. Deoxyadenosine + Orthophosphate <=> Adenine + 2-Deoxy-D-ribose 1-phosphate (R02557, EC 2.4.2.1). Catalysed by purine-nucleoside phosphorylase: deoD.

Name of this pathway: Nucleotide metabolism - Candidatus Arthromitus sp. SFB-mouse-NL
KEGG pathway aso01232
Class: Pathway map
